Pathway: Microbial metabolism in diverse environments - Citrifermentans bemidjiense (part 2 of 2)
KEGG pathway gbm01120
Organism: Citrifermentans bemidjiense (Prokaryotes > Bacteria > Thermodesulfobacteriota > Citrifermentans)
Derived from the reference map by orthology, which does not show that the pathway is active here.

Further reactions
  L-Aspartate <=> 4-Phospho-L-aspartate. ATP + L-Aspartate <=> ADP + 4-Phospho-L-aspartate (R00480, EC 2.7.2.4). Catalysed by aspartate kinase: Gbem_1264.
  4-Phospho-L-aspartate <=> L-Aspartate 4-semialdehyde. L-Aspartate 4-semialdehyde + Orthophosphate + NADP+ <=> 4-Phospho-L-aspartate + NADPH + H+ (R02291, EC 1.2.1.11). Catalysed by aspartate-semialdehyde dehydrogenase: asd-2 (Gbem_0909), asd-1 (Gbem_0910).
  D-Fructose 6-phosphate <=> D-Fructose 1,6-bisphosphate. ATP + D-Fructose 6-phosphate <=> ADP + D-Fructose 1,6-bisphosphate (R00756, EC 2.7.1.11). Catalysed by 6-phosphofructokinase 1: pfk-2 (Gbem_2448); 6-phosphofructokinase 2: pfk-4 (Gbem_3234); ATP-dependent phosphofructokinase / diphosphate-dependent phosphofructokinase: pfk-3 (Gbem_2820), pfk-1 (Gbem_3014).
  Oxaloacetate <=> Phosphoenolpyruvate. ATP + Oxaloacetate <=> ADP + Phosphoenolpyruvate + CO2 (R00341, EC 4.1.1.49). Catalysed by phosphoenolpyruvate carboxykinase (ATP): Gbem_0733.
  Hydroxylamine <=> Nitrite. Hydroxylamine + H2O + 4 Ferricytochrome c <=> Nitrite + 4 Ferrocytochrome c + 5 H+ (R10164, EC 1.7.2.6). Catalysed by hydroxylamine dehydrogenase: Gbem_3667.
  Nitrite <=> Ammonia. Ammonia + 2 H2O + 6 Ferricytochrome c <=> Nitrite + 6 Ferrocytochrome c + 6 H+ (R05712, EC 1.7.2.2). Catalysed by nitrite reductase (cytochrome c-552): nrfA-1 (Gbem_2070), nrfA-2 (Gbem_2929), Gbem_2946.
  (Z)-But-2-ene-1,2,3-tricarboxylate <=> (2S,3R)-3-Hydroxybutane-1,2,3-tricarboxylate. (2S,3R)-3-Hydroxybutane-1,2,3-tricarboxylate <=> (Z)-But-2-ene-1,2,3-tricarboxylate + H2O (R04425, EC 4.2.1.99). Catalysed by aconitate hydratase 2 / 2-methylisocitrate dehydratase: acnB; aconitate hydratase A / 2-methylisocitrate dehydratase: acnA, Gbem_2258.
  Nitric oxide <=> Nitrous oxide. 2 Nitric oxide + 2 Ferrocytochrome c + 2 H+ <=> Nitrous oxide + 2 Ferricytochrome c + H2O (R00294, EC 1.7.2.5). Catalysed by nitric oxide reductase subunit C: Gbem_1249; nitric oxide reductase subunit B: Gbem_1248, norZ (Gbem_3901).
  Acetate <=> Acetyl-CoA. ATP + Acetate + CoA <=> ADP + Acetyl-CoA + Orthophosphate (R00229, EC 6.2.1.13). Catalysed by acetate---CoA ligase (ADP-forming): Gbem_1414.
  Acetylene <=> Ethylene. Acetylene + Reduced ferredoxin + 2 H+ + ATP + H2O <=> Ethylene + Oxidized ferredoxin + ADP + Orthophosphate (R05496, EC 1.18.6.1). Catalysed by nitrogenase molybdenum-iron protein alpha chain: nifD (Gbem_2075); nitrogenase iron protein NifH: nifH (Gbem_2074); nitrogenase molybdenum-iron protein beta chain: nifK (Gbem_2076).
  Glycolate <=> Glyoxylate. Glycolate + NADP+ <=> Glyoxylate + NADPH + H+ (R00465, EC 1.1.1.79). Catalysed by glyoxylate/succinic semialdehyde reductase: ghr.
  Glycolate <=> Glyoxylate. Glycolate + Oxygen <=> Glyoxylate + Hydrogen peroxide (R00475, EC 1.1.3.15). Catalysed by glycolate dehydrogenase FAD-linked subunit: larD (Gbem_0564), lutD (Gbem_2906); glycolate dehydrogenase iron-sulfur subunit: larF (Gbem_0563), lutF (Gbem_2905).
  Glycolate <=> Glyoxylate. Glycolate + Acceptor <=> Glyoxylate + Reduced acceptor (R00476, EC 1.1.99.14). Catalysed by glycolate dehydrogenase FAD-linked subunit: larD, lutD; glycolate dehydrogenase iron-sulfur subunit: larF, lutF.
  Glycolate <=> Glyoxylate. Glycolate + NAD+ <=> Glyoxylate + NADH + H+ (R00717, EC 1.1.1.29). Catalysed by glycerate dehydrogenase: hprA.
  Succinate <=> Fumarate. Succinate + 2 Ferricytochrome c <=> Fumarate + 2 Ferrocytochrome c (R13137, EC 1.3.2.4). Catalysed by fumarate reductase (cytochrome): Gbem_3597, Gbem_4036.
  Pyruvate <=> Phosphoenolpyruvate. ATP + Pyruvate <=> ADP + Phosphoenolpyruvate (R00200, EC 2.7.1.40). Catalysed by pyruvate kinase: pyk (Gbem_1182).
  Pyruvate <=> Acetyl-CoA. Pyruvate + CoA + NAD+ <=> Acetyl-CoA + CO2 + NADH + H+ (R00209, EC 1.2.1.104). Catalysed by pyruvate dehydrogenase E1 component subunit alpha: bkdA (Gbem_0459), pdhA (Gbem_2257); pyruvate dehydrogenase E1 component subunit beta: bkdB (Gbem_0460), pdhB (Gbem_2251); dihydrolipoyl dehydrogenase: lpdA-1 (Gbem_0706); pyruvate dehydrogenase E2 component (dihydrolipoyllysine-residue acetyltransferase): bkdF (Gbem_0461), aceF (Gbem_2250).
  Succinate semialdehyde <=> Succinate. Succinate semialdehyde + NAD+ + H2O <=> Succinate + NADH + H+ (R00713, EC 1.2.1.16). Catalysed by succinate-semialdehyde dehydrogenase / glutarate-semialdehyde dehydrogenase: gabD.
  Succinate semialdehyde <=> Succinate. Succinate semialdehyde + NADP+ + H2O <=> Succinate + NADPH + H+ (R00714, EC 1.2.1.16, 1.2.1.79). Catalysed by succinate-semialdehyde dehydrogenase / glutarate-semialdehyde dehydrogenase: gabD.
  (S)-3-Hydroxybutanoyl-CoA <=> Acetoacetyl-CoA. (S)-3-Hydroxybutanoyl-CoA + NADP+ <=> Acetoacetyl-CoA + NADPH + H+ (R01976, EC 1.1.1.157). Catalysed by 3-hydroxybutyryl-CoA dehydrogenase: Gbem_1417, Gbem_1461, Gbem_2834.
  Oxaloacetate <=> Phosphoenolpyruvate. GTP + Oxaloacetate <=> GDP + Phosphoenolpyruvate + CO2 (R00431, EC 4.1.1.32). Catalysed by phosphoenolpyruvate carboxykinase (GTP): pckA (Gbem_0734).
  Oxaloacetate <=> Phosphoenolpyruvate. ITP + Oxaloacetate <=> IDP + Phosphoenolpyruvate + CO2 (R00726, EC 4.1.1.32). Catalysed by phosphoenolpyruvate carboxykinase (GTP): pckA.
  L-Glutamate <=> L-Glutamine. 2 L-Glutamate + NADP+ <=> L-Glutamine + 2-Oxoglutarate + NADPH + H+ (R00114, EC 1.4.1.13). Catalysed by glutamate synthase (NADPH) large chain: gltB; glutamate synthase (NADPH) small chain: nfnA, gltD.
  L-Glutamate <=> 2-Oxoglutarate. L-Glutamate + NAD+ + H2O <=> 2-Oxoglutarate + Ammonia + NADH + H+ (R00243, EC 1.4.1.2). Catalysed by glutamate dehydrogenase: Gbem_2777.
  2-Oxoglutarate <=> Succinyl-CoA. 2-Oxoglutarate + CoA + NAD+ <=> Succinyl-CoA + CO2 + NADH + H+ (R08549, EC 1.2.1.105). Catalysed by 2-oxoglutarate dehydrogenase E1 component: sucA (Gbem_0704); dihydrolipoyl dehydrogenase: lpdA-1; 2-oxoglutarate dehydrogenase E2 component (dihydrolipoamide succinyltransferase): sucB (Gbem_0705).
  L-Glutamate <=> L-Glutamyl-tRNA(Glu). tRNA(Glu) + L-Glutamate + ATP <=> L-Glutamyl-tRNA(Glu) + Diphosphate + AMP (R05578, EC 6.1.1.17). Catalysed by glutamyl-tRNA synthetase: gltX (Gbem_2279).
  L-Glutamyl-tRNA(Glu) <=> (S)-4-Amino-5-oxopentanoate. L-Glutamyl-tRNA(Glu) + NADPH + H+ <=> (S)-4-Amino-5-oxopentanoate + tRNA(Glu) + NADP+ (R04109, EC 1.2.1.70). Catalysed by glutamyl-tRNA reductase: hemA (Gbem_0407).
  (S)-4-Amino-5-oxopentanoate <=> 5-Aminolevulinate. 5-Aminolevulinate <=> (S)-4-Amino-5-oxopentanoate (R02272, EC 5.4.3.8). Catalysed by glutamate-1-semialdehyde 2,1-aminomutase: hemL (Gbem_3927).
  5-Aminolevulinate <=> Porphobilinogen. 2 5-Aminolevulinate <=> Porphobilinogen + 2 H2O (R00036, EC 4.2.1.24). Catalysed by porphobilinogen synthase: hemB (Gbem_0410).
  Porphobilinogen <=> Hydroxymethylbilane. 4 Porphobilinogen + H2O <=> Hydroxymethylbilane + 4 Ammonia (R00084, EC 2.5.1.61). Catalysed by hydroxymethylbilane synthase: hemC (Gbem_0408).
  Hydroxymethylbilane <=> Uroporphyrinogen III. Hydroxymethylbilane <=> Uroporphyrinogen III + H2O (R03165, EC 4.2.1.75). Catalysed by uroporphyrinogen III methyltransferase / synthase: hemD (Gbem_0409).
  Uroporphyrinogen III <=> Precorrin 2. 2 S-Adenosyl-L-methionine + Uroporphyrinogen III <=> 2 S-Adenosyl-L-homocysteine + Precorrin 2 (R03194, EC 2.1.1.107). Catalysed by uroporphyrinogen III methyltransferase / synthase: hemD.
  3-Phospho-D-glycerate <=> 3-Phosphonooxypyruvate. 3-Phospho-D-glycerate + NAD+ <=> 3-Phosphonooxypyruvate + NADH + H+ (R01513, EC 1.1.1.95). Catalysed by D-3-phosphoglycerate dehydrogenase / 2-oxoglutarate reductase: serA (Gbem_1961).
  D-Glyceraldehyde 3-phosphate <=> 3-Phospho-D-glycerate. D-Glyceraldehyde 3-phosphate + NADP+ + H2O <=> 3-Phospho-D-glycerate + NADPH + H+ (R01058, EC 1.2.1.9). Catalysed by glyceraldehyde-3-phosphate dehydrogenase (NADP+): Gbem_1707.
  D-Fructose 6-phosphate <=> D-Fructose 1,6-bisphosphate. Diphosphate + D-Fructose 6-phosphate <=> Orthophosphate + D-Fructose 1,6-bisphosphate (R00764, EC 2.7.1.90). Catalysed by ATP-dependent phosphofructokinase / diphosphate-dependent phosphofructokinase: pfk-3, pfk-1.
  D-Ribose 5-phosphate <=> 5-Phospho-alpha-D-ribose 1-diphosphate. ATP + D-Ribose 5-phosphate <=> AMP + 5-Phospho-alpha-D-ribose 1-diphosphate (R01049, EC 2.7.6.1). Catalysed by ribose-phosphate pyrophosphokinase: prsA (Gbem_2768).
  Glutaryl-CoA <=> Glutaconyl-1-CoA. Glutaryl-CoA + Acceptor <=> Glutaconyl-1-CoA + Reduced acceptor (R05579, EC 1.3.99.32). Catalysed by glutaryl-CoA dehydrogenase (non-decarboxylating): Gbem_1452.
  Glutaconyl-1-CoA <=> Crotonoyl-CoA. Glutaconyl-1-CoA <=> Crotonoyl-CoA + CO2 (R03028, EC 7.2.4.5). Catalysed by glutaconyl-CoA decarboxylase subunit alpha: gcdA (Gbem_1453).
  L-Serine <=> O-Acetyl-L-serine. L-Serine + Acetyl-CoA <=> O-Acetyl-L-serine + CoA (R00586, EC 2.3.1.30). Catalysed by serine O-acetyltransferase: cysE-1 (Gbem_1644), cysE-2 (Gbem_1779).
  Hydrogen sulfide + O-Acetyl-L-serine <=> Acetate + L-Cysteine. O-Acetyl-L-serine + Hydrogen sulfide <=> L-Cysteine + Acetate (R00897, EC 2.5.1.47). Catalysed by cysteine synthase: cysK (Gbem_1983).
  L-Serine <=> 5,10-Methylenetetrahydromethanopterin. L-Serine + 5,6,7,8-Tetrahydromethanopterin <=> 5,10-Methylenetetrahydromethanopterin + Glycine + H2O (R09099, EC 2.1.2.1). Catalysed by glycine hydroxymethyltransferase: glyA.
  2-Phospho-D-glycerate <=> 3-Phospho-D-glycerate (R01518, EC 5.4.2.11, 5.4.2.12). Catalysed by 2,3-bisphosphoglycerate-dependent phosphoglycerate mutase: gpmA (Gbem_3501); 2,3-bisphosphoglycerate-independent phosphoglycerate mutase: gpmI (Gbem_3774); 2,3-bisphosphoglycerate-independent phosphoglycerate mutase: Gbem_1879.
  alpha-D-Glucose 6-phosphate <=> beta-D-Fructose 6-phosphate (R02740, EC 5.3.1.9). Catalysed by glucose-6-phosphate isomerase: pgi.
  4-Hydroxybenzoate <=> Phenol. 4-Hydroxybenzoate <=> Phenol + CO2 (R01238, EC 4.1.1.61). Catalysed by flavin prenyltransferase: Gbem_0233.
  Formate <=> CO2. Formate + NAD+ <=> H+ + CO2 + NADH (R00519, EC 1.17.1.9). Catalysed by formate dehydrogenase major subunit: fdnG-2 (Gbem_1575), fdnG-3 (Gbem_2181); formate dehydrogenase iron-sulfur subunit: cbcH (Gbem_0665), fdnH-2 (Gbem_1574), fdnH-3 (Gbem_2180), fdnH-1 (Gbem_2266); formate dehydrogenase subunit gamma: fdnI-2 (Gbem_1573).
  L-Aspartate 4-semialdehyde <=> (2S,4S)-4-Hydroxy-2,3,4,5-tetrahydrodipicolinate. L-Aspartate 4-semialdehyde + Pyruvate <=> (2S,4S)-4-Hydroxy-2,3,4,5-tetrahydrodipicolinate + H2O (R10147, EC 4.3.3.7). Catalysed by 4-hydroxy-tetrahydrodipicolinate synthase: dapA (Gbem_4054).
  Cyclohexane-1-carboxylate <=> Cyclohexane-1-carbonyl-CoA. Succinyl-CoA + Cyclohexane-1-carboxylate <=> Succinate + Cyclohexane-1-carbonyl-CoA (R13299, EC 2.3.1.315). Catalysed by succinyl-CoA:cyclohexane-1-carboxylate CoA transferase: Gbem_1439, Gbem_3573.
  Cyclohexane-1-carbonyl-CoA <=> Cyclohex-1-ene-1-carbonyl-CoA. Cyclohexane-1-carbonyl-CoA + Electron-transferring flavoprotein <=> Cyclohex-1-ene-1-carbonyl-CoA + Reduced electron-transferring flavoprotein (R10601, EC 1.3.8.11). Catalysed by cyclohexane-1-carbonyl-CoA dehydrogenase: Gbem_3576.
  3-Hydroxypimeloyl-CoA <=> 3-Oxopimeloyl-CoA. 3-Hydroxypimeloyl-CoA + NAD+ <=> 3-Oxopimeloyl-CoA + NADH + H+ (R05305, EC 1.1.1.35). Catalysed by 3-hydroxyacyl-CoA dehydrogenase: Gbem_2126.
  3-Oxopimeloyl-CoA <=> Glutaryl-CoA. 3-Oxopimeloyl-CoA + CoA <=> Glutaryl-CoA + Acetyl-CoA (R05586, EC 2.3.1.16). Catalysed by acetyl-CoA acyltransferase: Gbem_2127.
  Ammonia <=> L-Glutamine. ATP + L-Glutamate + Ammonia <=> ADP + Orthophosphate + L-Glutamine (R00253, EC 6.3.1.2). Catalysed by glutamine synthetase: glnA-1 (Gbem_3077), glnA-2 (Gbem_3079).
  Acrylic acid <=> Propenoyl-CoA. Acetyl-CoA + Acrylic acid <=> Acetate + Propenoyl-CoA (R05509, EC 2.8.3.12). Catalysed by glutaconate CoA-transferase, subunit A: Gbem_2825; glutaconate CoA-transferase, subunit B: Gbem_2824.
  3'-Phosphoadenylyl sulfate <=> Adenylyl sulfate. 3'-Phosphoadenylyl sulfate + H2O <=> Adenylyl sulfate + Orthophosphate (R00508, EC 3.1.3.7). Catalysed by bifunctional oligoribonuclease and PAP phosphatase NrnA: Gbem_1305.
  O-Succinyl-L-homoserine + Hydrogen sulfide <=> L-Homocysteine + Succinate (R01288, EC 2.5.1.48). Catalysed by cystathionine gamma-synthase: metC-1 (Gbem_2218).
  Hydrogen sulfide <=> Sulfite. Sulfite + 3 NADH + 3 H+ <=> Hydrogen sulfide + 3 NAD+ + 3 H2O (R10146). Catalysed by anaerobic sulfite reductase subunit C: Gbem_1978.
  Cyclohexa-1,5-diene-1-carbonyl-CoA <=> Cyclohex-1-ene-1-carbonyl-CoA. Cyclohex-1-ene-1-carbonyl-CoA + Electron-transferring flavoprotein <=> Cyclohexa-1,5-diene-1-carbonyl-CoA + Reduced electron-transferring flavoprotein (R09252, EC 1.3.8.10). Catalysed by cyclohex-1-ene-1-carbonyl-CoA dehydrogenase: Gbem_3575.
  Nitrogen <=> Ammonia. 16 ATP + Nitrogen + 8 Reduced ferredoxin + 8 H+ + 16 H2O <=> 16 Orthophosphate + 16 ADP + 8 Oxidized ferredoxin + 2 Ammonia + Hydrogen (R05185, EC 1.18.6.1). Catalysed by nitrogenase molybdenum-iron protein alpha chain: nifD; nitrogenase iron protein NifH: nifH; nitrogenase molybdenum-iron protein beta chain: nifK.
  Thiosulfate <=> Sulfite. Thiosulfate + Cyanide ion <=> Sulfite + Thiocyanate (R01931, EC 2.8.1.1). Catalysed by thiosulfate/3-mercaptopyruvate sulfurtransferase: Gbem_0089.
  D-Glucose 1-phosphate <=> UDP-glucose. UTP + D-Glucose 1-phosphate <=> Diphosphate + UDP-glucose (R00289, EC 2.7.7.9). Catalysed by UTP--glucose-1-phosphate uridylyltransferase: galU (Gbem_1498).
  UDP-glucose <=> UDP-glucuronate. UDP-glucose + H2O + 2 NAD+ <=> UDP-glucuronate + 2 NADH + 2 H+ (R00286, EC 1.1.1.22). Catalysed by UDPglucose 6-dehydrogenase: ugd (Gbem_2287).
  Ethanol <=> Acetaldehyde. Ethanol + NADP+ <=> Acetaldehyde + NADPH + H+ (R00746, EC 1.1.1.2). Catalysed by alcohol dehydrogenase (NADP+): mtd (Gbem_0401).
  Ethanol <=> Acetaldehyde. Ethanol + NAD+ <=> Acetaldehyde + NADH + H+ (R00754, EC 1.1.1.1). Catalysed by alcohol dehydrogenase: Gbem_1353.
  D-Fructose 1-phosphate <=> Glycerone phosphate. D-Fructose 1-phosphate <=> Glycerone phosphate + D-Glyceraldehyde (R02568, EC 4.1.2.13). Catalysed by fructose-bisphosphate aldolase, class II: Gbem_1007.
  beta-D-Glucose <=> beta-D-Glucose 6-phosphate. ATP + beta-D-Glucose <=> ADP + beta-D-Glucose 6-phosphate (R01600, EC 2.7.1.2). Catalysed by glucokinase: Gbem_2002; glucokinase: Gbem_1326.
  alpha-D-Glucose <=> alpha-D-Glucose 6-phosphate. ATP + alpha-D-Glucose <=> ADP + alpha-D-Glucose 6-phosphate (R01786, EC 2.7.1.2). Catalysed by glucokinase: Gbem_2002; glucokinase: Gbem_1326.
  Butanoyl-CoA <=> Crotonoyl-CoA. Butanoyl-CoA + FAD <=> FADH2 + Crotonoyl-CoA (R01175, EC 1.3.8.1). Catalysed by butyryl-CoA dehydrogenase: Gbem_2832.
  Benzoyl phosphate <=> Benzoate. Benzoyl phosphate + H2O <=> Benzoate + Orthophosphate (R01421, EC 3.6.1.7). Catalysed by acylphosphatase: Gbem_3384.
  Pyridoxamine <=> Pyridoxal. Pyridoxamine + H2O + Oxygen <=> Pyridoxal + Ammonia + Hydrogen peroxide (R01710, EC 1.4.3.5). Catalysed by pyridoxamine 5'-phosphate oxidase: Gbem_3237.
  Pyridoxine <=> Pyridoxal. Pyridoxine + Oxygen <=> Pyridoxal + Hydrogen peroxide (R01711, EC 1.4.3.5). Catalysed by pyridoxamine 5'-phosphate oxidase: Gbem_3237.
  O-Phospho-L-homoserine <=> L-Threonine. O-Phospho-L-homoserine + H2O <=> L-Threonine + Orthophosphate (R01466, EC 4.2.3.1). Catalysed by threonine synthase: thrC (Gbem_1298).
  L-Threonine <=> Glycine. L-Threonine <=> Glycine + Acetaldehyde (R00751, EC 4.1.2.48). Catalysed by threonine aldolase: ltaE (Gbem_1928), ltaA (Gbem_3418).
  L-Homoserine <=> L-Aspartate 4-semialdehyde. L-Homoserine + NAD+ <=> L-Aspartate 4-semialdehyde + NADH + H+ (R01773, EC 1.1.1.3). Catalysed by homoserine dehydrogenase: hom (Gbem_3019).
  L-Homoserine <=> L-Aspartate 4-semialdehyde. L-Homoserine + NADP+ <=> L-Aspartate 4-semialdehyde + NADPH + H+ (R01775, EC 1.1.1.3). Catalysed by homoserine dehydrogenase: hom.
  L-Homoserine <=> O-Succinyl-L-homoserine. Succinyl-CoA + L-Homoserine <=> CoA + O-Succinyl-L-homoserine (R01777, EC 2.3.1.46). Catalysed by homoserine O-acetyltransferase/O-succinyltransferase: metX (Gbem_0349).
  LL-2,6-Diaminoheptanedioate <=> meso-2,6-Diaminoheptanedioate (R02735, EC 5.1.1.7). Catalysed by diaminopimelate epimerase: dapF (Gbem_0358).
  meso-2,6-Diaminoheptanedioate <=> L-Lysine. meso-2,6-Diaminoheptanedioate <=> L-Lysine + CO2 (R00451, EC 4.1.1.20). Catalysed by diaminopimelate decarboxylase: tabA (Gbem_2859), lysA (Gbem_4055).
  D-Allose 6-phosphate <=> D-Allulose 6-phosphate (R09030, EC 5.3.1.6). Catalysed by ribose 5-phosphate isomerase B: rpiB.
  7-Methyl-3-oxo-6-octenoyl-CoA <=> 5-Methylhex-4-enoyl-CoA + Acetyl-CoA. 7-Methyl-3-oxo-6-octenoyl-CoA + CoA <=> 5-Methylhex-4-enoyl-CoA + Acetyl-CoA (R08091, EC 2.3.1.16). Catalysed by acetyl-CoA acyltransferase: Gbem_2127.
  5-Methyl-3-oxo-4-hexenoyl-CoA <=> 3-Methylcrotonyl-CoA. 5-Methyl-3-oxo-4-hexenoyl-CoA + CoA <=> 3-Methylcrotonyl-CoA + Acetyl-CoA (R08095, EC 2.3.1.16). Catalysed by acetyl-CoA acyltransferase: Gbem_2127.
  2,3,4,5-Tetrahydrodipicolinate <=> (2S,4S)-4-Hydroxy-2,3,4,5-tetrahydrodipicolinate. 2,3,4,5-Tetrahydrodipicolinate + NAD+ + H2O <=> (2S,4S)-4-Hydroxy-2,3,4,5-tetrahydrodipicolinate + NADH + H+ (R04198, EC 1.17.1.8). Catalysed by 4-hydroxy-tetrahydrodipicolinate reductase: dapB (Gbem_4053).
  2,3,4,5-Tetrahydrodipicolinate <=> (2S,4S)-4-Hydroxy-2,3,4,5-tetrahydrodipicolinate. 2,3,4,5-Tetrahydrodipicolinate + NADP+ + H2O <=> (2S,4S)-4-Hydroxy-2,3,4,5-tetrahydrodipicolinate + NADPH + H+ (R04199, EC 1.17.1.8). Catalysed by 4-hydroxy-tetrahydrodipicolinate reductase: dapB.
  N-Succinyl-LL-2,6-diaminoheptanedioate <=> N-Succinyl-2-L-amino-6-oxoheptanedioate. N-Succinyl-LL-2,6-diaminoheptanedioate + 2-Oxoglutarate <=> N-Succinyl-2-L-amino-6-oxoheptanedioate + L-Glutamate (R04475, EC 2.6.1.17). Catalysed by acetylornithine/N-succinyldiaminopimelate aminotransferase: argD (Gbem_3636).
  trans-3-Chloro-2-propene-1-ol <=> trans-3-Chloroallyl aldehyde. trans-3-Chloro-2-propene-1-ol + NAD+ <=> trans-3-Chloroallyl aldehyde + NADH + H+ (R05233, EC 1.1.1.1). Catalysed by alcohol dehydrogenase: Gbem_1353.
  cis-3-Chloro-2-propene-1-ol <=> cis-3-Chloroallyl aldehyde. cis-3-Chloro-2-propene-1-ol + NAD+ <=> cis-3-Chloroallyl aldehyde + NADH + H+ (R05234, EC 1.1.1.1). Catalysed by alcohol dehydrogenase: Gbem_1353.
  Benzoylacetyl-CoA <=> Benzoyl-CoA. Benzoylacetyl-CoA + CoA <=> Benzoyl-CoA + Acetyl-CoA (R05506, EC 2.3.1.16). Catalysed by acetyl-CoA acyltransferase: Gbem_2127.
  1-Hydroxymethylnaphthalene <=> 1-Naphthaldehyde. 1-Hydroxymethylnaphthalene + NAD+ <=> 1-Naphthaldehyde + NADH + H+ (R06917, EC 1.1.1.1). Catalysed by alcohol dehydrogenase: Gbem_1353.
  (2-Naphthyl)methanol <=> 2-Naphthaldehyde. (2-Naphthyl)methanol + NAD+ <=> 2-Naphthaldehyde + NADH + H+ (R06927, EC 1.1.1.1). Catalysed by alcohol dehydrogenase: Gbem_1353.
  2,4-Diamino-6-nitrotoluene <=> 2,4-Diamino-6-hydroxylaminotoluene (R08034, EC 1.12.99.6, 1.2.7.4). Catalysed by anaerobic carbon-monoxide dehydrogenase iron sulfur subunit: cooF; anaerobic carbon-monoxide dehydrogenase catalytic subunit: cooS-2, cooS-1; hydrogenase large subunit: hycL (Gbem_1368), hybL (Gbem_3136); hydrogenase small subunit: hycS (Gbem_1369), hybS (Gbem_3139).
  3,24-Dioxocholest-4-en-26-oyl-CoA <=> 3-Oxochol-4-en-24-oyl-CoA. 3,24-Dioxocholest-4-en-26-oyl-CoA + CoA <=> 3-Oxochol-4-en-24-oyl-CoA + Propanoyl-CoA (R13467, EC 2.3.1.16). Catalysed by acetyl-CoA acyltransferase: Gbem_2127.
  3,22-Dioxochol-4-en-24-oyl-CoA <=> 3-Oxopregnene-20-carboxyl-CoA. 3,22-Dioxochol-4-en-24-oyl-CoA + CoA <=> 3-Oxopregnene-20-carboxyl-CoA + Acetyl-CoA (R13471, EC 2.3.1.16). Catalysed by acetyl-CoA acyltransferase: Gbem_2127.
  3-[(3aS,4S,5R,7aS)-5-Hydroxy-7a-methyl-1-oxooctahydro-1H-inden-4-yl]-3-oxopropanoyl-CoA <=> (3aS,4S,5R,7aS)-5-Hydroxy-7a-methyl-1-oxooctahydro-1H-indene-4-carboxyl-CoA + Acetyl-CoA. 3-[(3aS,4S,5R,7aS)-5-Hydroxy-7a-methyl-1-oxooctahydro-1H-inden-4-yl]-3-oxopropanoyl-CoA + CoA <=> (3aS,4S,5R,7aS)-5-Hydroxy-7a-methyl-1-oxooctahydro-1H-indene-4-carboxyl-CoA + Acetyl-CoA (R13479, EC 2.3.1.16). Catalysed by acetyl-CoA acyltransferase: Gbem_2127.
  9-Carboxy-6-methyl-3,7-dioxononanoyl-CoA <=> 7-Carboxy-4-methyl-5-oxoheptanoyl-CoA. 9-Carboxy-6-methyl-3,7-dioxononanoyl-CoA + CoA <=> 7-Carboxy-4-methyl-5-oxoheptanoyl-CoA + Acetyl-CoA (R13483, EC 2.3.1.16). Catalysed by acetyl-CoA acyltransferase: Gbem_2127.

Other genes on the map
  Gbem_2827: acyl-CoA--carboxylate coenzyme A transferase, family III [K01796; EC 5.1.99.4]
  Gbem_3323: cupin superfamily barrel domain protein [K26933; EC 4.2.99.25]

Modules complete in this genome
  Pentose phosphate pathway, non-oxidative phase, fructose-6P => ribose-5P (M00007)
  Benzoyl-CoA degradation, benzoyl-CoA => 3-hydroxypimeloyl-CoA (M00541)
  Phosphate acetyltransferase-acetate kinase pathway, acetyl-CoA => acetate (M00579)
  CAM (Crassulacean acid metabolism), dark (M00168)
  CAM (Crassulacean acid metabolism), light (M00169)
  Nitrogen fixation, nitrogen => ammonia (M00175)

Related pathways
  Glycolysis / Gluconeogenesis; Citrate cycle (TCA cycle); Pentose phosphate pathway; Fructose and mannose metabolism; Ascorbate and aldarate metabolism; Purine metabolism; Glycine, serine and threonine metabolism; Lysine biosynthesis; Lysine degradation; Tyrosine metabolism; Phenylalanine metabolism; Benzoate degradation; Inositol phosphate metabolism; Pyruvate metabolism; Chloroalkane and chloroalkene degradation; Naphthalene degradation; Aminobenzoate degradation; Glyoxylate and dicarboxylate metabolism; Nitrotoluene degradation; Methane metabolism; Carbon fixation by Calvin cycle; Other carbon fixation pathways; Vitamin B6 metabolism; Nicotinate and nicotinamide metabolism; Pinene, camphor and geraniol degradation; Nitrogen metabolism; Sulfur metabolism
